One subsystem of recon3d_qflux_pre190612 (kemplab/FBA-pipeline), a genome-scale metabolic model of Homo sapiens: 4 reactions and 5 genes.

reaction | equation | compartment | EC | gene rule | PMID
Heme Oxygenase 1 | 3 Oxygen + 5 H+ + 3 NADPH + Protoheme => 3 H2O + 3 NADP+ + Biliverdin + Carbon Monoxide + Iron (Fe2+) | cytosol | 1.14.99.3 | (HMOX1) or (HMOX2) | -
NAD (P)H Biliverdin Reductase | H+ + NADPH + Biliverdin => NADP+ + Bilirubin | cytosol | 1.3.1.24 | (BLVRA) or (BLVRB) | -
UDP-Glucuronosyltransferase 1-10 Precursor, Cytosol | Bilirubin + Uridine-5'-Diphosphate-Glucuronate <=> Uridine Diphosphate + Mono(Glucosyluronic Acid)Bilirubin | cytosol | - | - | -
Bilirubin Di-Glucuronide Production | Mono(Glucosyluronic Acid)Bilirubin + Uridine-5'-Diphosphate-Glucuronate => Bis(Beta-Glucosyluronate)Bilirubin + Uridine Diphosphate | endoplasmic reticulum | - | UGT1A8 | -

Genes: BLVRA, BLVRB, HMOX1, HMOX2, UGT1A8

Subsystem: Heme degradation